Glycine, serine and threonine metabolism - Bradyrhizobium sp. Ash2021
KEGG pathway braa00260
Organism: Bradyrhizobium sp. Ash2021 (Prokaryotes > Bacteria > Alphaproteobacteria > Bradyrhizobium)
The steps and any description are KEGG's general ones. This genome's genes are matched to them by orthology.
Only part of this genome's gene assignments is listed here.
Class: Metabolism > Amino acid metabolism

Threonine biosynthesis, aspartate => homoserine => threonine (module M00018, complete in this genome)
1) L-Aspartate => 4-Phospho-L-aspartate. ATP + L-Aspartate <=> ADP + 4-Phospho-L-aspartate (R00480, EC 2.7.2.4). Catalysed by aspartate kinase: NL528_03210, NL528_44030, NL528_46455.
2) 4-Phospho-L-aspartate => L-Aspartate 4-semialdehyde. L-Aspartate 4-semialdehyde + Orthophosphate + NADP+ <=> 4-Phospho-L-aspartate + NADPH + H+ (R02291, EC 1.2.1.11). Catalysed by aspartate-semialdehyde dehydrogenase: NL528_01985, NL528_22525.
3) L-Aspartate 4-semialdehyde <=> L-Homoserine. L-Homoserine + NAD+ <=> L-Aspartate 4-semialdehyde + NADH + H+ (R01773, EC 1.1.1.3). Catalysed by homoserine dehydrogenase: NL528_21165. Alternatively: L-Homoserine + NADP+ <=> L-Aspartate 4-semialdehyde + NADPH + H+ (R01775, EC 1.1.1.3). Catalysed by homoserine dehydrogenase: NL528_21165.
4) L-Homoserine => O-Phospho-L-homoserine. ATP + L-Homoserine <=> ADP + O-Phospho-L-homoserine (R01771, EC 2.7.1.39). Catalysed by homoserine kinase type II: NL528_06445.
5) O-Phospho-L-homoserine => L-Threonine. O-Phospho-L-homoserine + H2O <=> L-Threonine + Orthophosphate (R01466, EC 4.2.3.1). Catalysed by threonine synthase: thrC (NL528_05000), NL528_25105.

Serine biosynthesis, glycerate-3P => serine (module M00020, complete in this genome)
1) 3-Phospho-D-glycerate <=> 3-Phosphonooxypyruvate. 3-Phospho-D-glycerate + NAD+ <=> 3-Phosphonooxypyruvate + NADH + H+ (R01513, EC 1.1.1.95). Catalysed by D-3-phosphoglycerate dehydrogenase / 2-oxoglutarate reductase: serA (NL528_10770), NL528_10780, NL528_12330, NL528_16010, NL528_17315, NL528_23155, NL528_34665.
2) 3-Phosphonooxypyruvate <=> O-Phospho-L-serine. O-Phospho-L-serine + 2-Oxoglutarate <=> 3-Phosphonooxypyruvate + L-Glutamate (R04173, EC 2.6.1.52). Catalysed by phosphoserine aminotransferase: NL528_10765.
3) O-Phospho-L-serine => L-Serine. O-Phospho-L-serine + H2O <=> L-Serine + Orthophosphate (R00582, EC 3.1.3.3). Catalysed by phosphoserine phosphatase: serB (NL528_34495).

Glycine cleavage system (module M00621, complete in this genome)
1) Glycine + Lipoylprotein <=> [Protein]-S8-aminomethyldihydrolipoyllysine + CO2 (R03425, EC 1.4.4.2). Catalysed by glycine cleavage system P protein (glycine dehydrogenase): gcvP (NL528_30255).
2) [Protein]-S8-aminomethyldihydrolipoyllysine + Tetrahydrofolate <=> Dihydrolipoylprotein + 5,10-Methylenetetrahydrofolate + Ammonia (R04125, EC 2.1.2.10). Catalysed by glycine cleavage system T protein (aminomethyltransferase): NL528_28915, gcvT (NL528_30245).
3) Dihydrolipoylprotein => Lipoylprotein. Dihydrolipoylprotein + NAD+ <=> Lipoylprotein + NADH + H+ (R03815, EC 1.8.1.4). Catalysed by dihydrolipoyl dehydrogenase: lpdA (NL528_02240), lpdA (NL528_25110).
4) From the substrate of step 2: Glycine + Tetrahydrofolate => Ammonia + 5,10-Methylenetetrahydrofolate. Glycine + Tetrahydrofolate + NAD+ <=> 5,10-Methylenetetrahydrofolate + Ammonia + CO2 + NADH + H+ (R01221, EC 1.4.1.27). Catalysed by glycine cleavage system P protein (glycine dehydrogenase): gcvP; dihydrolipoyl dehydrogenase: lpdA; glycine cleavage system T protein (aminomethyltransferase): NL528_28915, gcvT; glycine cleavage system H protein: gcvH (NL528_30250).

Further reactions
  Glycine <=> L-Serine. 5,10-Methylenetetrahydrofolate + Glycine + H2O <=> Tetrahydrofolate + L-Serine (R00945, EC 2.1.2.1). Catalysed by glycine hydroxymethyltransferase: NL528_26275.
  L-Serine => Pyruvate. L-Serine <=> Pyruvate + Ammonia (R00220, EC 4.3.1.19). Catalysed by threonine dehydratase: NL528_04985, NL528_31010, NL528_34480.
  L-Threonine <=> Glycine. L-Threonine <=> Glycine + Acetaldehyde (R00751, EC 4.1.2.48). Catalysed by threonine aldolase: NL528_30055.
  Aminoacetone => Methylglyoxal. Aminoacetone + H2O + Oxygen <=> Methylglyoxal + Ammonia + Hydrogen peroxide (R02529, EC 1.4.3.4). Catalysed by monoamine oxidase: NL528_01695, NL528_42240.
  Glycine <=> Glyoxylate. Glycine + 2-Oxoglutarate <=> Glyoxylate + L-Glutamate (R00372, EC 2.6.1.44). Catalysed by alanine-glyoxylate transaminase / serine-glyoxylate transaminase / serine-pyruvate transaminase: NL528_02625, NL528_29215, NL528_31935, NL528_31950, NL528_43265.
  Glycine => Guanidinoacetate. L-Arginine + Glycine <=> L-Ornithine + Guanidinoacetate (R00565, EC 2.1.4.1). Catalysed by glycine amidinotransferase: NL528_31360.
  Glycine => 5-Aminolevulinate. Succinyl-CoA + Glycine <=> 5-Aminolevulinate + CoA + CO2 (R00830, EC 2.3.1.37). Catalysed by 5-aminolevulinate synthase: hemA (NL528_04390), hemA (NL528_05100), hemA (NL528_11185), hemA (NL528_14205).
  Glycine <=> L-Allothreonine. L-Allothreonine <=> Glycine + Acetaldehyde (R06171, EC 4.1.2.48). Catalysed by threonine aldolase: NL528_30055.
  L-Threonine => 2-Oxobutanoate. L-Threonine <=> 2-Oxobutanoate + Ammonia (R00996, EC 4.3.1.19). Catalysed by threonine dehydratase: NL528_04985, NL528_31010, NL528_34480.
  L-Serine <=> Hydroxypyruvate. L-Serine + Pyruvate <=> Hydroxypyruvate + L-Alanine (R00585, EC 2.6.1.51). Catalysed by alanine-glyoxylate transaminase / serine-glyoxylate transaminase / serine-pyruvate transaminase: NL528_02625, NL528_29215, NL528_31935, NL528_31950, NL528_43265.
  L-Serine <=> Glycine. L-Serine + Glyoxylate <=> Hydroxypyruvate + Glycine (R00588, EC 2.6.1.45). Catalysed by alanine-glyoxylate transaminase / serine-glyoxylate transaminase / serine-pyruvate transaminase: NL528_02625, NL528_29215, NL528_31935, NL528_31950, NL528_43265.
  L-Serine => Phosphatidylserine. CDP-diacylglycerol + L-Serine <=> CMP + Phosphatidylserine (R01800, EC 2.7.8.8). Catalysed by CDP-diacylglycerol---serine O-phosphatidyltransferase: pssA (NL528_18920).
  L-Serine => L-Tryptophan. L-Serine + Indoleglycerol phosphate <=> L-Tryptophan + D-Glyceraldehyde 3-phosphate + H2O (R02722, EC 4.2.1.20). Catalysed by tryptophan synthase alpha chain: trpA (NL528_00410); tryptophan synthase beta chain: trpB (NL528_00420).
  D-Glycerate <=> Hydroxypyruvate. D-Glycerate + NAD+ <=> Hydroxypyruvate + NADH + H+ (R01388, EC 1.1.1.81). Catalysed by glyoxylate/hydroxypyruvate reductase: NL528_40215.
  D-Glycerate <=> Hydroxypyruvate. D-Glycerate + NADP+ <=> Hydroxypyruvate + NADPH + H+ (R01392, EC 1.1.1.79, 1.1.1.81). Catalysed by glyoxylate/hydroxypyruvate reductase: NL528_40215.
  D-Glycerate => 2-Phospho-D-glycerate. D-Glycerate + ATP <=> 2-Phospho-D-glycerate + ADP (R08572, EC 2.7.1.165). Catalysed by glycerate 2-kinase: NL528_06900, NL528_18095, NL528_41075.
  2-Phospho-D-glycerate <=> 3-Phospho-D-glycerate (R01518, EC 5.4.2.11). Catalysed by 2,3-bisphosphoglycerate-dependent phosphoglycerate mutase: NL528_00830.

Modules complete in this genome
  Serine biosynthesis, glycerate-3P => serine (M00020)
  Threonine biosynthesis, aspartate => homoserine => threonine (M00018)
  Glycine cleavage system (M00621)
